Pathway: Degradation of aromatic compounds - Orbus wheelerorum
KEGG pathway owh01220
Organism: Orbus wheelerorum (Prokaryotes > Bacteria > other Gammaproteobacteria > Orbus)
Derived from the reference map by orthology, which does not show that the pathway is active here.
Class: Pathway map

[Reactions]
  2-Hydroxymuconate <=> gamma-Oxalocrotonate (R03966, EC 5.3.2.6). Catalysed by 4-oxalocrotonate tautomerase: RHO14_09460.
  Acetaldehyde => Acetyl-CoA. Acetaldehyde + CoA + NAD+ <=> Acetyl-CoA + NADH + H+ (R00228, EC 1.2.1.10). Catalysed by acetaldehyde dehydrogenase / alcohol dehydrogenase: adhE (RHO14_12365).
  2-Hydroxy-5-methyl-cis,cis-muconate <=> 2-Oxo-5-methyl-cis-muconate (R05389, EC 5.3.2.6). Catalysed by 4-oxalocrotonate tautomerase: RHO14_09460.
  Phenol => 4-Hydroxybenzoate. 4-Hydroxybenzoate <=> Phenol + CO2 (R01238, EC 4.1.1.61). Catalysed by vanillate/4-hydroxybenzoate decarboxylase subunit C: RHO14_06605; flavin prenyltransferase: RHO14_02065; vanillate/4-hydroxybenzoate decarboxylase subunit D: RHO14_06600.
  1-Hydroxymethylnaphthalene => 1-Naphthaldehyde. 1-Hydroxymethylnaphthalene + NAD+ <=> 1-Naphthaldehyde + NADH + H+ (R06917, EC 1.1.1.1). Catalysed by acetaldehyde dehydrogenase / alcohol dehydrogenase: adhE; alcohol dehydrogenase, propanol-preferring: adhP (RHO14_11910).
  (2-Naphthyl)methanol => 2-Naphthaldehyde. (2-Naphthyl)methanol + NAD+ <=> 2-Naphthaldehyde + NADH + H+ (R06927, EC 1.1.1.1). Catalysed by acetaldehyde dehydrogenase / alcohol dehydrogenase: adhE; alcohol dehydrogenase, propanol-preferring: adhP.
